1263095.0 (lanl/friendlyNets): Streptomycin biosynthesis
Organism: Paraprevotella clara CAG:116
5 reactions and 6 genes.
The model file names no subsystems; reactions are grouped by the subsystem or pathway that their identifiers have in BiGG, VMH, KEGG or MetaCyc, so a group may be only a fragment of its pathway.

1. dTTP:alpha-D-glucose-1-phosphate thymidylyltransferase, EC 2.7.7.24
   Glucose-1-phosphate + TTP -> PPi + dTDPglucose  (cytosol)
   Genes: CCZ00351.1

2. dTDPglucose 4,6-hydro-lyase, EC 4.2.1.46
   dTDPglucose -> H2O + dTDP-4-oxo-6-deoxy-D-glucose  (cytosol)
   Genes: CCZ00333.1 or CCZ01391.1

3. dTDP-4-dehydro-6-deoxy-D-glucose 3,5-epimerase, EC 5.1.3.13
   dTDP-4-oxo-6-deoxy-D-glucose <-> dTDP-4-oxo-L-rhamnose  (cytosol)
   Genes: CCZ00332.1

4. dTDP-6-deoxy-L-mannose:NADP+ 4-oxidoreductase, EC 1.1.1.133
   dTDP-rhamnose + NADP <-> NADPH + H+ + dTDP-4-oxo-L-rhamnose  (cytosol)
   Genes: CCZ00631.1

5. 1D-myo-Inositol 3-phosphate phosphohydrolase, EC 3.1.3.25
   Inositol 3-phosphate + H2O -> Phosphate + L-Inositol  (cytosol)
   Genes: CCZ01543.1